Pathway: Sulfur cycle - Paenibacillus polymyxa E681
KEGG pathway ppy01320
Organism: Paenibacillus polymyxa E681 (Prokaryotes > Bacteria > Bacilli > Paenibacillus)
Derived from the reference map by orthology, which does not show that the pathway is active here.
Class: Pathway map

[Assimilatory sulfate reduction, sulfate => H2S (module M00176, partly present)]
Step 1: Sulfate => Adenylyl sulfate. ATP + Sulfate <=> Diphosphate + Adenylyl sulfate (R00529, EC 2.7.7.4). Catalysed by sulfate adenylyltransferase: sat (PPE_04243).
Step 2: Adenylyl sulfate => 3'-Phosphoadenylyl sulfate. ATP + Adenylyl sulfate <=> ADP + 3'-Phosphoadenylyl sulfate (R00509, EC 2.7.1.25). Catalysed by adenylylsulfate kinase: PPE_02436.
Step 3: 3'-Phosphoadenylyl sulfate => Sulfite. Thioredoxin + 3'-Phosphoadenylyl sulfate <=> Thioredoxin disulfide + Sulfite + Adenosine 3',5'-bisphosphate (R02021, EC 1.8.4.8). Catalysed by phosphoadenosine phosphosulfate reductase: PPE_04244.
Step 4: Sulfite => Hydrogen sulfide. Reaction R00858 or R00859. No gene is listed for this step.

[Further reactions]
- Hydrogen sulfide => L-Cysteine. O-Acetyl-L-serine + Hydrogen sulfide <=> L-Cysteine + Acetate (R00897, EC 2.5.1.47). Catalysed by cysteine synthase: PPE_00064, PPE_00904, PPE_03023.

[Other genes on the map]
- PPE_00802: Crp/Fnr family transcriptional regulator [K16937; EC 1.8.5.2]

[Modules complete in this genome]
- Cysteine biosynthesis, serine => cysteine (M00021)
